AGORA2 Bacillus cereus VD196: Phenylalanine metabolism
Organism: Bacillus cereus VD196
17 reactions and 36 genes.

1. 3-deoxy-D-arabino-heptulosonate 7-phosphate synthetase, EC 4.1.2.15
   D-Erythrose 4-phosphate + H2O + Phosphoenolpyruvate → 2-Dehydro-3-deoxy-D-arabino-heptonate 7-phosphate + phosphate  (cytosol)
   Genes: (IKE_RS09615 or IKE_RS27735) and unknown genes

2. 3-dehydroquinate synthase, EC 4.2.3.4
   2-Dehydro-3-deoxy-D-arabino-heptonate 7-phosphate → 3-Dehydroquinate + phosphate  (cytosol)
   Genes: WP_000526819.1 or IKE_RS02490

3. 3-dehydroquinate dehydratase, irreversible, EC 4.2.1.10
   3-Dehydroquinate → 3-Dehydroshikimate + H2O  (cytosol)
   Genes: IKE_RS24950 or WP_000735140.1

4. 3-Dehydroshikimate hydro-lyase, EC 4.2.1.118
   3-Dehydroshikimate → Protocatechuate + H2O  (cytosol)
   Genes: WP_000877681.1

5. shikimate dehydrogenase, EC 1.1.1.25
   3-Dehydroshikimate + H+ + NADPH ⇌ NADP+ + Shikimate  (cytosol)
   Genes: IKE_RS24205 or WP_000812076.1

6. shikimate kinase, EC 2.7.1.71
   ATP + Shikimate → ADP + H+ + Shikimate 5-phosphate  (cytosol)
   Genes: 1053243.3.4814_1.peg

7. 3-phosphoshikimate 1-carboxyvinyltransferase, EC 2.5.1.19
   Phosphoenolpyruvate + Shikimate 5-phosphate ⇌ 5-O-(1-Carboxyvinyl)-3-phosphoshikimate + phosphate  (cytosol)
   Genes: 1053243.3.1938_6.peg

8. chorismate synthase, EC 4.2.3.5
   5-O-(1-Carboxyvinyl)-3-phosphoshikimate → chorismate + phosphate  (cytosol)
   Genes: 1053243.3.1941_9.peg or 1053243.3.499.peg

9. chorismate mutase, EC 5.4.99.5
   chorismate → Prephenate  (cytosol)
   Genes: 1053243.3.1942_10.peg or 1053243.3.5402_10.peg or 1053243.3.6297_10.peg

10. L-arogenate:2-oxoglutarate aminotransferase, EC 2.6.1.57
   L-Arogenate + Oxaloacetate ⇌ L-aspartate + Prephenate  (cytosol)
   Genes: 1053243.3.1526_21.peg or 1053243.3.1553_21.peg or 1053243.3.1661_21.peg or 1053243.3.1724_21.peg or 1053243.3.1940_17_20.peg or 1053243.3.1940_17_20.peg or 1053243.3.2054_21.peg or 1053243.3.501_17_20.peg or 1053243.3.501_17_20.peg or 1053243.3.529_16_21.peg or 1053243.3.529_16_21.peg or 1053243.3.6252_21.peg or 1053243.3.962_21.peg

11. prephenate dehydratase, EC 4.2.1.51
   H+ + Prephenate → CO2 + H2O + keto-phenylpyruvate  (cytosol)
   Genes: 1053243.3.4616_13.peg

12. D-Phenylalanine:2-oxoglutarate aminotransferase
   2-Oxoglutarate + D-Phenylalanine ⇌ D-Glutamate + keto-phenylpyruvate  (cytosol)
   Genes: WP_016124530.1 or WP_000312918.1

13. Phenylalanine Transaminase, EC 2.6.1.1, 2.6.1.42, 2.6.1.5, 2.6.1.57, 2.6.1.58, 2.6.1.9
   2-Oxoglutarate + L-phenylalanine ⇌ L-glutamate + keto-phenylpyruvate  (cytosol)
   Genes: 1053243.3.1526_21.peg or 1053243.3.1553_21.peg or 1053243.3.1661_21.peg or 1053243.3.1724_21.peg or 1053243.3.1940_17_20.peg or 1053243.3.1940_17_20.peg or 1053243.3.2054_21.peg or 1053243.3.501_17_20.peg or 1053243.3.501_17_20.peg or 1053243.3.529_16_21.peg or 1053243.3.529_16_21.peg or 1053243.3.6252_21.peg or 1053243.3.962_21.peg

14. Phenylpyruvate:Oxygen Oxidoreductase (Hydroxylating, Decarboxylating), EC 1.13.11.27
   O2 + keto-phenylpyruvate → 2-Hydroxyphenylacetate + CO2  (cytosol)
   Genes: (IKE_RS30985 or WP_000810922.1) or (IKE_RS30985 or WP_000810922.1)

15. 3,4-dihydroxy-L-phenylalanine:oxygen oxidoreductase (deaminating)
   2 L-dopa ⇌ 2 3-(4-hydroxyphenyl)pyruvate + 2 Ammonium  (cytosol)
   Genes: WP_000495279.1

16. HMR_6802, EC 2.1.1.-
   N-methyltyraminium + S-Adenosyl-L-methionine → Hordenine + S-Adenosyl-L-homocysteine + H+  (cytosol)
   Genes: IKE_RS00980 or WP_000444383.1

17. L-Phenylalanine ammonia-lyase
   L-phenylalanine ⇌ trans-Cinnamate + Ammonium  (cytosol)
   Genes: IKE_RS13630 or WP_016125115.1